One subsystem of BF (cumbof/muODE), a genome-scale metabolic model of an organism or community that the file does not name: 14 reactions and 9 genes.

- H+ + NADH + Menaquinone 7 => NAD + mql7 in the cytosol. quinone reductase (EC 7.1.1.2), encoded by CR626927_1_1141.
- H+ + NADH + Q => NAD + QH2 in the cytosol. NADH:ubiquinone oxidoreductase (EC 7.1.1.2), encoded by (CR626927_1_1974 and CR626927_1_1975 and CR626927_1_1978 and CR626927_1_1979 and CR626927_1_748 and CR626927_1_749 and CR626927_1_753 and CR626927_1_754) or CR626927_1_1141.
- 5 H+ [cytosol] + NADH [cytosol] + Ubiquinone-8 [cytosol] <=> NAD [cytosol] + 4 H+ [extracellular space] + Ubiquinol-8 [cytosol]. NADH dehydrogenase (ubiquinone-8 & 3 protons) (periplasm) (EC 7.1.1.2), encoded by CR626927_1_1141.
- H+ + NADH + Ubiquinone-8 => NAD + Ubiquinol-8 in the cytosol. dihydronicotinamide adenine dinucleotide-coenzyme Q reductase (EC 7.1.1.2), encoded by CR626927_1_1141.
- H+ + NADH + Ubiquinone-6 => NAD + Ubiquinol-6 in the cytosol. Complex I dehydrogenase (EC 7.1.1.2), encoded by CR626927_1_1141.
- 5 H+ [cytosol] + NADH [cytosol] + Menaquinone 7 [cytosol] => NAD [cytosol] + 4 H+ [extracellular space] + mql7 [cytosol]. NADH dehydrogenase (menaquinone-7 & 4 protons) (EC 7.1.1.2), encoded by CR626927_1_1141.
- H+ + NADH + methylmenaquinone 7 => NAD + methymenaquinol 7 in the cytosol. NADH dehydrogenase (methylmenaquinone7 & no proton) (EC 7.1.1.2), encoded by CR626927_1_1141.
- 5 H+ [cytosol] + NADH [cytosol] + methylmenaquinone 7 [cytosol] <=> NAD [cytosol] + 4 H+ [extracellular space] + methymenaquinol 7 [cytosol]. NADH dehydrogenase (methylmenaquinone-7 & 4 protons) (EC 7.1.1.2), encoded by CR626927_1_1141.
- H+ + NADH + Menaquinone 8 => NAD + Menaquinol 8 in the cytosol. NADH dehydrogenase (menaquinone-8 & 0 protons) (EC 7.1.1.2), encoded by CR626927_1_1141.
- NAD [cytosol] + 3 H+ [extracellular space] + Menaquinol 8 [cytosol] => 4 H+ [cytosol] + NADH [cytosol] + Menaquinone 8 [cytosol]. NADH dehydrogenase (menaquinone-8 & 3 protons) (periplasm) (EC 7.1.1.2), encoded by CR626927_1_1141.
- 3 H+ [cytosol] + NADH [cytosol] + Menaquinone 8 [cytosol] => NAD [cytosol] + 2 H+ [extracellular space] + Menaquinol 8 [cytosol]. NADH dehydrogenase (menaquinone-8 & 2 protons) (EC 7.1.1.2), encoded by CR626927_1_1141.
- NAD [cytosol] + 3 H+ [extracellular space] + 2-Demethylmenaquinol 8 [cytosol] => 4 H+ [cytosol] + NADH [cytosol] + 2-Demethylmenaquinone 8 [cytosol]. NADH dehydrogenase (demethylmenaquinone-8 & 3 protons) (periplasm) (EC 7.1.1.2), encoded by CR626927_1_1141.
- H+ + NADH + 2-Demethylmenaquinone 8 => NAD + 2-Demethylmenaquinol 8 in the cytosol. quinone reductase (EC 7.1.1.2), encoded by CR626927_1_1141.
- 3.8 H+ [cytosol] + NADH [cytosol] + 2-Demethylmenaquinone 8 [cytosol] => NAD [cytosol] + 2.8 H+ [extracellular space] + 2-Demethylmenaquinol 8 [cytosol]. NADH dehydrogenase (demethylmenaquinone-8 & 2.8 protons) (EC 7.1.1.2), encoded by CR626927_1_1141.

Subsystem: Fe(II) oxidation